Pathway: Metabolic pathways - Drosophila mojavensis (part 7 of 9)
KEGG pathway dmo01100
Organism: Drosophila mojavensis (Eukaryotes > Animals > Insects > Diptera)
Genes are placed on KEGG's reference pathway by orthology. The organism may not use every step.

Further reactions:
UMP <=> Uridine. UTP + Uridine <=> UDP + UMP (R00967). Catalysed by uridine kinase: Dmoj_GI10065, Dmoj_GI18574.
UMP <=> Uridine. GTP + Uridine <=> GDP + UMP (R00968, EC 2.7.1.48). Catalysed by uridine kinase: Dmoj_GI10065, Dmoj_GI18574.
UMP <=> Uridine. ITP + Uridine <=> IDP + UMP (R00970). Catalysed by uridine kinase: Dmoj_GI10065, Dmoj_GI18574.
UMP <=> Uridine. dGTP + Uridine <=> dGDP + UMP (R01880). Catalysed by uridine kinase: Dmoj_GI10065, Dmoj_GI18574.
UMP <=> Uridine. dTTP + Uridine <=> dTDP + UMP (R02097). Catalysed by uridine kinase: Dmoj_GI10065, Dmoj_GI18574.
UMP <=> Uridine. dCTP + Uridine <=> dCDP + UMP (R02327). Catalysed by uridine kinase: Dmoj_GI10065, Dmoj_GI18574.
UMP <=> Uridine. dUTP + Uridine <=> dUDP + UMP (R02332). Catalysed by uridine kinase: Dmoj_GI10065, Dmoj_GI18574.
Riboflavin <=> FMN. FMN + H2O <=> Riboflavin + Orthophosphate (R00548, EC 3.1.3.2). Catalysed by low molecular weight phosphotyrosine protein phosphatase: Dmoj_GI24419, Dmoj_GI24420, Dmoj_GI24422; lysosomal acid phosphatase: Dmoj_GI21969, Dmoj_GI22190.
Thiamin diphosphate <=> Thiamin monophosphate. Thiamin diphosphate + H2O <=> Thiamin monophosphate + Orthophosphate (R00615, EC 3.6.1.15). Catalysed by nucleoside-triphosphatase: Dmoj_GI11469.
Thiamin diphosphate <=> Thiamin triphosphate. Thiamin diphosphate + ADP <=> Thiamin triphosphate + AMP (R11319, EC 2.7.4.3). Catalysed by adenylate kinase: Dmoj_GI20701, Dmoj_GI25785.
1-Phosphatidyl-D-myo-inositol <=> Inositol 1-phosphate. 1-Phosphatidyl-D-myo-inositol + H2O <=> Inositol 1-phosphate + 1,2-Diacyl-sn-glycerol (R03332, EC 3.1.4.11). Catalysed by phosphatidylinositol phospholipase C, gamma-1: Dmoj_GI14457; phosphatidylinositol phospholipase C, beta: Dmoj_GI16411, Dmoj_GI23110.
Inositol 1-phosphate <=> myo-Inositol. Inositol 1-phosphate + H2O <=> myo-Inositol + Orthophosphate (R01185, EC 3.1.3.25). Catalysed by myo-inositol-1(or 4)-monophosphatase: Dmoj_GI11876, Dmoj_GI11877, Dmoj_GI11878, Dmoj_GI11880, Dmoj_GI12201, Dmoj_GI12202, Dmoj_GI12203, Dmoj_GI25525.
myo-Inositol + CDP-diacylglycerol <=> 1-Phosphatidyl-D-myo-inositol. CDP-diacylglycerol + myo-Inositol <=> CMP + 1-Phosphatidyl-D-myo-inositol (R01802, EC 2.7.8.11). Catalysed by CDP-diacylglycerol--inositol 3-phosphatidyltransferase: Dmoj_GI16073.
1-Phosphatidyl-D-myo-inositol <=> 1-Phosphatidyl-1D-myo-inositol 3-phosphate. ATP + 1-Phosphatidyl-D-myo-inositol <=> ADP + 1-Phosphatidyl-1D-myo-inositol 3-phosphate (R03362, EC 2.7.1.137, 2.7.1.154). Catalysed by phosphatidylinositol 3-kinase: Dmoj_GI20497; phosphatidylinositol-4-phosphate 3-kinase: Dmoj_GI11573.
1-Phosphatidyl-D-myo-inositol <=> 1-Phosphatidyl-1D-myo-inositol 3-phosphate. 1-Phosphatidyl-1D-myo-inositol 3-phosphate + H2O <=> 1-Phosphatidyl-D-myo-inositol + Orthophosphate (R03363, EC 3.1.3.67). Catalysed by phosphatidylinositol-3,4,5-trisphosphate 3-phosphatase and dual-specificity protein phosphatase PTEN: Dmoj_GI18266.
1-Phosphatidyl-D-myo-inositol <=> 1-Phosphatidyl-1D-myo-inositol 4-phosphate. 1-Phosphatidyl-1D-myo-inositol 4-phosphate + H2O <=> 1-Phosphatidyl-D-myo-inositol + Orthophosphate (R11680, EC 3.1.3.-). Catalysed by phosphatidylinositol 4-phosphatase: Dmoj_GI13040; phosphatidylinositol 4-phosphatase: Dmoj_GI22811.
1-Phosphatidyl-1D-myo-inositol 4-phosphate <=> 1-Phosphatidyl-D-myo-inositol 4,5-bisphosphate. 1-Phosphatidyl-D-myo-inositol 4,5-bisphosphate + H2O <=> 1-Phosphatidyl-1D-myo-inositol 4-phosphate + Orthophosphate (R04404, EC 3.1.3.36). Catalysed by inositol polyphosphate 5-phosphatase INPP5B/F: Dmoj_GI26331; inositol polyphosphate 5-phosphatase INPP5E: Dmoj_GI26989; synaptojanin: Dmoj_GI26374.
1-Phosphatidyl-1D-myo-inositol 4-phosphate <=> 1-Phosphatidyl-1D-myo-inositol 3,4-bisphosphate. ATP + 1-Phosphatidyl-1D-myo-inositol 4-phosphate <=> ADP + 1-Phosphatidyl-1D-myo-inositol 3,4-bisphosphate (R05795, EC 2.7.1.154). Catalysed by phosphatidylinositol-4-phosphate 3-kinase: Dmoj_GI11573.
(GlcN)1 (Ino(acyl)-P)1 (Man)3 (EtN)1 (P)1 <=> (GlcN)1 (Ino(acyl)-P)1 (Man)4 (EtN)1 (P)1. Dolichyl phosphate D-mannose + G00149 <=> Dolichyl phosphate + G00140 (R07129, EC 2.4.1.-). Catalysed by GPI mannosyltransferase 4: Dmoj_GI20629.
(GlcN)1 (Ino(acyl)-P)1 (Man)4 (EtN)1 (P)1 <=> (GlcN)1 (Ino(acyl)-P)1 (Man)4 (EtN)2 (P)2. Phosphatidylethanolamine + G00140 <=> 1,2-Diacyl-sn-glycerol + G00141 (R05923, EC 2.7.-.-). Catalysed by GPI ethanolamine phosphate transferase 2/3 subunit F: Dmoj_GI11801.
(GlcN)1 (Ino(acyl)-P)1 (Man)4 (EtN)2 (P)2 <=> (GlcN)1 (Ino(acyl)-P)1 (Man)4 (EtN)3 (P)3. Phosphatidylethanolamine + G00141 <=> 1,2-Diacyl-sn-glycerol + G00151 (R05924, EC 2.7.-.-). Catalysed by GPI ethanolamine phosphate transferase 2/3 subunit F: Dmoj_GI11801; ethanolamine phosphate transferase 2 subunit G: Dmoj_GI20449.
2-Polyprenyl-6-methoxyphenol <=> 2-Polyprenyl-6-methoxy-1,4-benzoquinone. 2-Polyprenyl-6-methoxyphenol + Oxygen <=> 2-Polyprenyl-6-methoxy-1,4-benzoquinone + H2O (R08773, EC 1.14.13.-). Catalysed by 4-hydroxy-3-polyprenylbenzoate 5-hydroxylase / 2-methoxy-6-polyprenylphenol 4-hydroxylase: Dmoj_GI21908.
2-Polyprenyl-6-methoxy-1,4-benzoquinone <=> 2-Polyprenyl-3-methyl-6-methoxy-1,4-benzoquinone. 2-Polyprenyl-6-methoxy-1,4-benzoquinone + S-Adenosyl-L-methionine <=> 2-Polyprenyl-3-methyl-6-methoxy-1,4-benzoquinone + S-Adenosyl-L-homocysteine (R08774). Catalysed by 2-methoxy-6-polyprenyl-1,4-benzoquinol methylase: Dmoj_GI16372.
L-Homocysteine <=> L-Methionine. S-Methyl-L-methionine + L-Homocysteine <=> 2 L-Methionine (R11063, EC 2.1.1.10). Catalysed by homocysteine S-methyltransferase: Dmoj_GI17170.
Sucrose <=> D-Glucose + D-Fructose. Sucrose + H2O <=> D-Fructose + D-Glucose (R00801, EC 3.2.1.20). Catalysed by alpha-glucosidase: Dmoj_Mal-A2 (Dmoj_GI18695), Dmoj_Mal-A4 (Dmoj_GI18696), Dmoj_Mal-A7 (Dmoj_GI20897), Dmoj_Mal-A3 (Dmoj_GI20898), Dmoj_GI23324, Dmoj_Mal-B1 (Dmoj_GI24705), Dmoj_Mal-B2 (Dmoj_GI24716).
alpha,alpha-Trehalose <=> D-Glucose. alpha,alpha-Trehalose + H2O <=> 2 D-Glucose (R00010, EC 3.2.1.28). Catalysed by alpha,alpha-trehalase: Dmoj_GI20520.
UDP-glucose <=> alpha,alpha'-Trehalose 6-phosphate. UDP-glucose + alpha-D-Glucose 6-phosphate <=> UDP + alpha,alpha'-Trehalose 6-phosphate (R02737, EC 2.4.1.15). Catalysed by trehalose 6-phosphate synthase/phosphatase: Dmoj_GI22062.
alpha,alpha'-Trehalose 6-phosphate <=> alpha,alpha-Trehalose. alpha,alpha'-Trehalose 6-phosphate + H2O <=> alpha,alpha-Trehalose + Orthophosphate (R02778, EC 3.1.3.12). Catalysed by trehalose 6-phosphate synthase/phosphatase: Dmoj_GI22062.
UDP-glucuronate <=> D-Glucuronate. UDP-glucuronate + H2O <=> UDP + D-Glucuronate (R08615, EC 2.4.1.17). Catalysed by glucuronosyltransferase: Dmoj_GI10122, Dmoj_GI10820, Dmoj_GI11420, Dmoj_GI11811, Dmoj_GI14134, Dmoj_GI14390, Dmoj_GI17058, Dmoj_GI17059, Dmoj_GI17523, Dmoj_GI18315, Dmoj_GI19212, Dmoj_GI19213, Dmoj_GI19214, Dmoj_GI20004, Dmoj_GI20943, Dmoj_GI20954, Dmoj_GI22027, Dmoj_GI22626, Dmoj_GI22627, Dmoj_GI22630, Dmoj_GI23855.
D-Glucuronolactone <=> D-Glucarate. D-Glucuronolactone + NAD+ + 2 H2O <=> D-Glucarate + NADH + H+ (R02957, EC 1.2.1.3). Catalysed by aldehyde dehydrogenase (NAD+): Dmoj_GI17663, Dmoj_GI18106, Dmoj_GI18107, Dmoj_GI23295; aldehyde dehydrogenase family 7 member A1: Dmoj_GI13547.
L-Arabitol <=> L-Arabinose. L-Arabitol + NAD+ <=> L-Arabinose + NADH + H+ (R01758, EC 1.1.1.21). Catalysed by aldehyde reductase: Dmoj_GI11588, Dmoj_GI11589, Dmoj_GI12765, Dmoj_GI13068, Dmoj_GI20232.
L-Arabitol <=> L-Arabinose. L-Arabitol + NADP+ <=> L-Arabinose + NADPH + H+ (R01759, EC 1.1.1.21). Catalysed by aldehyde reductase: Dmoj_GI11588, Dmoj_GI11589, Dmoj_GI12765, Dmoj_GI13068, Dmoj_GI20232.
(GlcNAc)3 (Man)3 (Asn)1 <=> (GlcNAc)3 (LFuc)1 (Man)3 (Asn)1. GDP-L-fucose + G00014 <=> GDP + G10770 (R09319, EC 2.4.1.68). Catalysed by glycoprotein 6-alpha-L-fucosyltransferase: Dmoj_GI16320.
(Gal)1 (GlcNAc)2 (LFuc)1 (Man)3 (Asn)1 <=> (Gal)1 (GlcNAc)2 (LFuc)2 (Man)3 (Asn)1. GDP-L-fucose + G13058 <=> GDP + G13059 (R09324, EC 2.4.1.-). Catalysed by alpha-1,3-fucosyltransferase: Dmoj_GI14950, Dmoj_GI16666, Dmoj_GI16667.
(GlcNAc)3 (LFuc)1 (Man)3 (Asn)1 <=> (GlcNAc)3 (LFuc)2 (Man)3. GDP-L-fucose + G10770 <=> GDP + G05477 (R11318, EC 2.4.1.214). Catalysed by glycoprotein 3-alpha-L-fucosyltransferase: Dmoj_GI13099.
(GlcNAc)4 (Man)3 (Xyl)1 (Asn)1 <=> (GlcNAc)4 (LFuc)1 (Man)3 (Xyl)1 (Asn)1. GDP-L-fucose + G00179 <=> GDP + G13056 (R09318, EC 2.4.1.214). Catalysed by glycoprotein 3-alpha-L-fucosyltransferase: Dmoj_GI13099.
Indole-3-acetaldehyde <=> Indole-3-acetate. Indole-3-acetaldehyde + NAD+ + H2O <=> Indole-3-acetate + NADH + H+ (R02678, EC 1.2.1.3). Catalysed by aldehyde dehydrogenase (NAD+): Dmoj_GI17663, Dmoj_GI18106, Dmoj_GI18107, Dmoj_GI23295; aldehyde dehydrogenase family 7 member A1: Dmoj_GI13547.
3,4-Dihydroxy-L-phenylalanine <=> 3,4-Dihydroxyphenylacetaldehyde. 3,4-Dihydroxy-L-phenylalanine + Oxygen + H2O <=> 3,4-Dihydroxyphenylacetaldehyde + CO2 + Ammonia + Hydrogen peroxide (R11916, EC 4.1.1.107). Catalysed by 3,4-dihydroxyphenylacetaldehyde synthase: Dmoj_GI13977.
3,4-Dihydroxyphenylacetaldehyde <=> 3,4-Dihydroxyphenylacetate. 3,4-Dihydroxyphenylacetaldehyde + NAD+ + H2O <=> 3,4-Dihydroxyphenylacetate + NADH + H+ (R03300, EC 1.2.1.5). Catalysed by aldehyde dehydrogenase (NAD(P)+): Dmoj_GI19798.
3,4-Dihydroxyphenylacetaldehyde <=> 3,4-Dihydroxyphenylacetate. 3,4-Dihydroxyphenylacetaldehyde + NADP+ + H2O <=> 3,4-Dihydroxyphenylacetate + NADPH + H+ (R03302, EC 1.2.1.5). Catalysed by aldehyde dehydrogenase (NAD(P)+): Dmoj_GI19798.
Formylanthranilate <=> Anthranilate. Formylanthranilate + H2O <=> Formate + Anthranilate (R00988, EC 3.5.1.9). Catalysed by arylformamidase: Dmoj_GI17287.
3-Hydroxyanthranilate <=> Cinnavalininate. 2 3-Hydroxyanthranilate + 4 Oxygen <=> Cinnavalininate + 2 Superoxide + 2 Hydrogen peroxide + 2 H+ (R02670, EC 1.11.1.6). Catalysed by catalase: Dmoj_GI11318, Dmoj_GI12408.
Nicotinate D-ribonucleotide <=> Nicotinate. Nicotinate D-ribonucleotide + Diphosphate + ADP + Orthophosphate <=> Nicotinate + 5-Phospho-alpha-D-ribose 1-diphosphate + ATP + H2O + H+ (R01724, EC 6.3.4.21). Catalysed by nicotinate phosphoribosyltransferase: Dmoj_GI15168.
Nicotinate D-ribonucleotide <=> Nicotinate D-ribonucleoside. Nicotinate D-ribonucleotide + H2O <=> Nicotinate D-ribonucleoside + Orthophosphate (R03346, EC 3.1.3.5). Catalysed by 5'-nucleotidase: Dmoj_GI15598, Dmoj_GI19339; 5'-nucleotidase: Dmoj_GI18582, Dmoj_GI18584, Dmoj_GI18585.
Nicotinate D-ribonucleoside <=> Nicotinate. Nicotinate D-ribonucleoside + Orthophosphate <=> Nicotinate + alpha-D-Ribose 1-phosphate + H+ (R02295, EC 2.4.2.1). Catalysed by purine-nucleoside phosphorylase: Dmoj_GI12534, Dmoj_GI19771.
NAD+ <=> Nicotinamide. NAD+ + H2O <=> Nicotinamide + ADP-ribose (R00102, EC 3.2.2.6). Catalysed by NAD(+) hydrolase SARM1: Dmoj_GI13152.
NAD+ <=> NADP+. ATP + NAD+ <=> ADP + NADP+ (R00104, EC 2.7.1.23). Catalysed by NAD+ kinase: Dmoj_GI19454, Dmoj_GI21327, Dmoj_GI21329.
NAD+ <=> Nicotinamide. NAD+ + Histone N6-acetyl-L-lysine + H2O <=> Nicotinamide + Histone-L-lysine + O-Acetyl-ADP-ribose + H+ (R10633, EC 2.3.1.286). Catalysed by NAD-dependent protein deacetylase sirtuin 1: Dmoj_GI18096; NAD-dependent protein deacetylase sirtuin 2: Dmoj_GI10678, Dmoj_GI22229; NAD-dependent protein deacetylase/lipoamidase sirtuin 4: Dmoj_GI16299; NAD-dependent protein deacetylase sirtuin 6: Dmoj_GI18164; NAD-dependent protein deacetylase sirtuin 7: Dmoj_GI24191.
NAD+ <=> Nicotinamide. NAD+ + Protein N6-acetyl-L-lysine + H2O <=> Nicotinamide + Protein lysine + O-Acetyl-ADP-ribose + H+ (R10634, EC 2.3.1.286). Catalysed by NAD-dependent protein deacetylase sirtuin 1: Dmoj_GI18096; NAD-dependent protein deacetylase sirtuin 2: Dmoj_GI10678, Dmoj_GI22229; NAD-dependent protein deacetylase/lipoamidase sirtuin 4: Dmoj_GI16299; NAD-dependent protein deacetylase sirtuin 6: Dmoj_GI18164; NAD-dependent protein deacetylase sirtuin 7: Dmoj_GI24191.
dGDP <=> dGTP. dGTP + Pyruvate <=> dGDP + Phosphoenolpyruvate (R01858, EC 2.7.1.40). Catalysed by pyruvate kinase: Dmoj_GI11559, Dmoj_GI12881, Dmoj_GI22374, Dmoj_GI22375, Dmoj_GI26832.
dGDP <=> dGMP. ATP + dGMP <=> ADP + dGDP (R02090, EC 2.7.4.8). Catalysed by guanylate kinase: Dmoj_GI16558.
dCDP <=> dCMP. ATP + dCMP <=> ADP + dCDP (R01665, EC 2.7.4.14). Catalysed by UMP-CMP kinase: Dmoj_GI22905.
Links Enzyme N6-(lipoyl)lysine + 4-Methyl-2-oxopentanoate and [Dihydrolipoyllysine-residue (2-methylpropanoyl)transferase] S-(3-methylbutanoyl)dihydrolipoyllysine. 4-Methyl-2-oxopentanoate + Enzyme N6-(lipoyl)lysine <=> [Dihydrolipoyllysine-residue (2-methylpropanoyl)transferase] S-(3-methylbutanoyl)dihydrolipoyllysine + CO2 (R01702, EC 1.2.4.4). Catalysed by 2-oxoisovalerate dehydrogenase E1 component subunit alpha: Dmoj_GI24087; 2-oxoisovalerate dehydrogenase E1 component subunit beta: Dmoj_GI18255.
L-Arginine <=> N(omega)-Hydroxyarginine. L-Arginine + Oxygen + NADPH + H+ <=> N(omega)-Hydroxyarginine + NADP+ + H2O (R00558, EC 1.14.13.39). Catalysed by nitric-oxide synthase, brain: Dmoj_GI17812.
N(omega)-Hydroxyarginine <=> Nitric oxide. NADPH + 2 N(omega)-Hydroxyarginine + 2 Oxygen + H+ <=> NADP+ + 2 Nitric oxide + 2 L-Citrulline + 2 H2O (R00111, EC 1.14.13.39). Catalysed by nitric-oxide synthase, brain: Dmoj_GI17812.
4-Aminobutanoate <=> Homocarnosine. Homocarnosine + H2O <=> 4-Aminobutanoate + L-Histidine (R01992, EC 3.4.13.18). Catalysed by cytosolic nonspecific dipeptidase: Dmoj_GI19613, Dmoj_GI21918, Dmoj_GI26928.
D-Arginine <=> 5-Guanidino-2-oxopentanoate. D-Arginine + H2O + Oxygen <=> 5-Guanidino-2-oxopentanoate + Ammonia + Hydrogen peroxide (R02923, EC 1.4.3.3). Catalysed by D-amino-acid oxidase: Dmoj_GI23973.
L-Citrulline <=> L-Arginine. 2 L-Arginine + 4 Oxygen + 3 NADPH + 3 H+ <=> 2 Nitric oxide + 2 L-Citrulline + 3 NADP+ + 4 H2O (R00557, EC 1.14.13.39). Catalysed by nitric-oxide synthase, brain: Dmoj_GI17812.
Pyridoxal phosphate <=> Pyridoxamine phosphate. Pyridoxamine phosphate + H2O + Oxygen <=> Pyridoxal phosphate + Ammonia + Hydrogen peroxide (R00277, EC 1.4.3.5). Catalysed by pyridoxamine 5'-phosphate oxidase: Dmoj_GI24131, Dmoj_GI24132.
Pyridoxamine phosphate <=> Pyridoxamine. ATP + Pyridoxamine <=> ADP + Pyridoxamine phosphate (R02493, EC 2.7.1.35). Catalysed by pyridoxine kinase: Dmoj_GI13906.
Pyridoxamine phosphate <=> Pyridoxamine. Pyridoxamine + Orthophosphate <=> Pyridoxamine phosphate + H2O (R02494, EC 3.1.3.74). Catalysed by pyridoxal phosphate phosphatase PHOSPHO2: Dmoj_GI21530, Dmoj_GI21532.
D-Glucono-1,5-lactone <=> D-Glucose. D-Glucose + Quinone <=> D-Glucono-1,5-lactone + Hydroquinone (R00305, EC 1.1.5.9). Catalysed by glucose 1-dehydrogenase (FAD, quinone): Dmoj_GI23491.
Tryptamine <=> Indole-3-acetaldehyde. Tryptamine + H2O + Oxygen <=> Indole-3-acetaldehyde + Ammonia + Hydrogen peroxide (R02173, EC 1.4.3.4). Catalysed by monoamine oxidase: Dmoj_GI22096.
Androstenedione <=> 5alpha-Androstane-3,17-dione. 5alpha-Androstane-3,17-dione + NADP+ <=> Androstenedione + NADPH + H+ (R10242, EC 1.3.1.22). Catalysed by 3-oxo-5-alpha-steroid 4-dehydrogenase 3 / polyprenol reductase: Dmoj_GI17156.
Androsterone <=> Androsterone glucuronide. Androsterone + UDP-glucuronate <=> Androsterone glucuronide + UDP (R02478, EC 2.4.1.17). Catalysed by glucuronosyltransferase: Dmoj_GI10122, Dmoj_GI10820, Dmoj_GI11420, Dmoj_GI11811, Dmoj_GI14134, Dmoj_GI14390, Dmoj_GI17058, Dmoj_GI17059, Dmoj_GI17523, Dmoj_GI18315, Dmoj_GI19212, Dmoj_GI19213, Dmoj_GI19214, Dmoj_GI20004, Dmoj_GI20943, Dmoj_GI20954, Dmoj_GI22027, Dmoj_GI22626, Dmoj_GI22627, Dmoj_GI22630, Dmoj_GI23855.
Estrone <=> Estradiol-17beta. Estradiol-17beta + NAD+ <=> Estrone + NADH + H+ (R02352, EC 1.1.1.62). Catalysed by 17beta-estradiol 17-dehydrogenase / very-long-chain 3-oxoacyl-CoA reductase: Dmoj_GI17176, Dmoj_GI17177, Dmoj_GI21544; 17beta-estradiol 17-dehydrogenase / 3alpha(17beta)-hydroxysteroid dehydrogenase (NAD+) / 3-oxoacyl-[acyl-carrier protein] reductase alpha subunit: Dmoj_GI11166.
Estriol <=> 16alpha-Hydroxyestrone. Estriol + NAD+ <=> 16alpha-Hydroxyestrone + NADH + H+ (R04681, EC 1.1.1.62). Catalysed by 17beta-estradiol 17-dehydrogenase / very-long-chain 3-oxoacyl-CoA reductase: Dmoj_GI17176, Dmoj_GI17177, Dmoj_GI21544; 17beta-estradiol 17-dehydrogenase / 3alpha(17beta)-hydroxysteroid dehydrogenase (NAD+) / 3-oxoacyl-[acyl-carrier protein] reductase alpha subunit: Dmoj_GI11166.
Estriol <=> 16alpha-Hydroxyestrone. Estriol + NADP+ <=> 16alpha-Hydroxyestrone + NADPH + H+ (R04682, EC 1.1.1.62). Catalysed by 17beta-estradiol 17-dehydrogenase / very-long-chain 3-oxoacyl-CoA reductase: Dmoj_GI17176, Dmoj_GI17177, Dmoj_GI21544; 17beta-estradiol 17-dehydrogenase / 3alpha(17beta)-hydroxysteroid dehydrogenase (NAD+) / 3-oxoacyl-[acyl-carrier protein] reductase alpha subunit: Dmoj_GI11166.
Estrone <=> Estradiol-17beta. Estradiol-17beta + NADP+ <=> Estrone + NADPH + H+ (R02353, EC 1.1.1.62). Catalysed by 17beta-estradiol 17-dehydrogenase / very-long-chain 3-oxoacyl-CoA reductase: Dmoj_GI17176, Dmoj_GI17177, Dmoj_GI21544; 17beta-estradiol 17-dehydrogenase / 3alpha(17beta)-hydroxysteroid dehydrogenase (NAD+) / 3-oxoacyl-[acyl-carrier protein] reductase alpha subunit: Dmoj_GI11166.
Thymidine <=> dTMP. ATP + Thymidine <=> ADP + dTMP (R01567, EC 2.7.1.145). Catalysed by deoxynucleoside kinase: Dmoj_GI10047.
Thymidine <=> dTMP. dTMP + H2O <=> Thymidine + Orthophosphate (R01569, EC 3.1.3.5). Catalysed by 5'-nucleotidase: Dmoj_GI15598, Dmoj_GI19339; 5'-nucleotidase: Dmoj_GI18582, Dmoj_GI18584, Dmoj_GI18585.
HCO3- <=> CO2. HCO3- + H+ <=> CO2 + H2O (R10092, EC 4.2.1.1). Catalysed by carbonic anhydrase: Dmoj_GI12426, Dmoj_GI15514, Dmoj_GI18237, Dmoj_GI19344, Dmoj_GI19709, Dmoj_GI23140, Dmoj_GI23275, Dmoj_GI23611, Dmoj_GI23612, Dmoj_GI26372; carbonic anhydrase: Dmoj_beta-CA (Dmoj_GI23065).
Starch <=> Dextrin. Starch <=> Dextrin + Maltose (R02112, EC 3.2.1.1). Catalysed by alpha-amylase: Dmoj_GI18495, Dmoj_GI19946.
Maltodextrin <=> Maltose. Maltodextrin + H2O <=> Maltose (R11262, EC 3.2.1.1). Catalysed by alpha-amylase: Dmoj_GI18495, Dmoj_GI19946.
Maltose <=> D-Glucose. Maltose + H2O <=> 2 D-Glucose (R00028, EC 3.2.1.20). Catalysed by alpha-glucosidase: Dmoj_Mal-A2, Dmoj_Mal-A4, Dmoj_Mal-A7, Dmoj_Mal-A3, Dmoj_GI23324, Dmoj_Mal-B1, Dmoj_Mal-B2.
S-Adenosyl-L-homocysteine <=> S-Adenosyl-L-methionine. S-Adenosyl-L-methionine + Glycine <=> S-Adenosyl-L-homocysteine + Sarcosine (R00367, EC 2.1.1.20). Catalysed by glycine N-methyltransferase: Dmoj_GI10501.
6-Pyruvoyltetrahydropterin <=> 6-Lactoyl-5,6,7,8-tetrahydropterin. 6-Lactoyl-5,6,7,8-tetrahydropterin + NADP+ <=> 6-Pyruvoyltetrahydropterin + NADPH + H+ (R04285, EC 1.1.1.21). Catalysed by aldehyde reductase: Dmoj_GI11588, Dmoj_GI11589, Dmoj_GI12765, Dmoj_GI13068, Dmoj_GI20232.
6-Lactoyl-5,6,7,8-tetrahydropterin <=> Tetrahydrobiopterin. Tetrahydrobiopterin + NADP+ <=> 6-Lactoyl-5,6,7,8-tetrahydropterin + NADPH + H+ (R01813, EC 1.1.1.153). Catalysed by sepiapterin reductase: Dmoj_GI14857, Dmoj_GI14858.
Tetrahydrobiopterin <=> Dihydrobiopterin. Dihydrobiopterin + NADH + H+ <=> Tetrahydrobiopterin + NAD+ (R01793, EC 1.5.1.34). Catalysed by dihydropteridine reductase: Dmoj_GI16833.
7,8-Dihydrobiopterin <=> Sepiapterin. 7,8-Dihydrobiopterin + NADP+ <=> Sepiapterin + NADPH + H+ (R02975, EC 1.1.1.153). Catalysed by sepiapterin reductase: Dmoj_GI14857, Dmoj_GI14858.
Tetrahydrobiopterin <=> Dihydrobiopterin. Dihydrobiopterin + NADPH + H+ <=> Tetrahydrobiopterin + NADP+ (R01794, EC 1.5.1.34). Catalysed by dihydropteridine reductase: Dmoj_GI16833.
Tetrahydrobiopterin <=> 4a-Hydroxytetrahydrobiopterin. L-Phenylalanine + Tetrahydrobiopterin + Oxygen <=> L-Tyrosine + 4a-Hydroxytetrahydrobiopterin (R07211, EC 1.14.16.1). Catalysed by phenylalanine-4-hydroxylase: Dmoj_GI13137.
Tetrahydrobiopterin <=> 4a-Hydroxytetrahydrobiopterin. L-Tyrosine + Tetrahydrobiopterin + Oxygen <=> 3,4-Dihydroxy-L-phenylalanine + 4a-Hydroxytetrahydrobiopterin (R07212, EC 1.14.16.2). Catalysed by tyrosine 3-monooxygenase: Dmoj_GI12682.
Tetrahydrobiopterin <=> 4a-Hydroxytetrahydrobiopterin. L-Tryptophan + Tetrahydrobiopterin + Oxygen <=> 5-Hydroxy-L-tryptophan + 4a-Hydroxytetrahydrobiopterin (R07213, EC 1.14.16.4). Catalysed by tryptophan 5-monooxygenase: Dmoj_GI12709.
Tetrahydrobiopterin <=> 6-(1'-Hydroxy-2'-oxopropyl)-tetrahydropterin. Tetrahydrobiopterin + NADP+ <=> 6-(1'-Hydroxy-2'-oxopropyl)-tetrahydropterin + NADPH + H+ (R11764, EC 1.1.1.21). Catalysed by aldehyde reductase: Dmoj_GI11588, Dmoj_GI11589, Dmoj_GI12765, Dmoj_GI13068, Dmoj_GI20232.
6-(1'-Hydroxy-2'-oxopropyl)-tetrahydropterin <=> 6-Pyruvoyltetrahydropterin. 6-(1'-Hydroxy-2'-oxopropyl)-tetrahydropterin + NADP+ <=> 6-Pyruvoyltetrahydropterin + NADPH + H+ (R11763, EC 1.1.1.153). Catalysed by sepiapterin reductase: Dmoj_GI14857, Dmoj_GI14858.
Tetrahydrobiopterin <=> 7,8-Dihydrobiopterin. Tetrahydrobiopterin + NADP+ <=> 7,8-Dihydrobiopterin + NADPH + H+ (R11765, EC 1.5.1.3). Catalysed by dihydrofolate reductase: Dmoj_GI23507.
Tyramine <=> 4-Hydroxyphenylacetaldehyde. Tyramine + H2O + Oxygen <=> 4-Hydroxyphenylacetaldehyde + Ammonia + Hydrogen peroxide (R02382, EC 1.4.3.4). Catalysed by monoamine oxidase: Dmoj_GI22096.
Very-long-chain acyl-CoA <=> Very-long-chain trans-2,3-dehydroacyl-CoA. Very-long-chain acyl-CoA + NADP+ <=> Very-long-chain trans-2,3-dehydroacyl-CoA + NADPH + H+ (R10828, EC 1.3.1.93). Catalysed by very-long-chain enoyl-CoA reductase: Dmoj_GI12546.
Sphinganine <=> Sphinganine 1-phosphate. ATP + Sphinganine <=> ADP + Sphinganine 1-phosphate (R02976, EC 2.7.1.91). Catalysed by sphingosine kinase: Dmoj_GI13895.
Sphinganine 1-phosphate <=> Ethanolamine phosphate. Sphinganine 1-phosphate <=> Ethanolamine phosphate + Hexadecanal (R02464, EC 4.1.2.27). Catalysed by sphinganine-1-phosphate aldolase: Dmoj_GI21004.
Ethanolamine phosphate <=> Acetaldehyde. Ethanolamine phosphate + H2O <=> Acetaldehyde + Ammonia + Orthophosphate (R00748, EC 4.2.3.2). Catalysed by ethanolamine-phosphate phospho-lyase: Dmoj_GI21508.
Sphinganine <=> Sphinganine 1-phosphate. Sphinganine 1-phosphate + H2O <=> Sphinganine + Orthophosphate (R06520, EC 3.1.3.4). Catalysed by phospholipid phosphatase: Dmoj_GI11380, Dmoj_GI11381, Dmoj_GI11383, Dmoj_GI11384, Dmoj_GI13921, Dmoj_GI19743, Dmoj_GI19768.
N-Acylsphingosine <=> Ceramide 1-phosphate. ATP + N-Acylsphingosine <=> ADP + Ceramide 1-phosphate (R01495, EC 2.7.1.138). Catalysed by ceramide kinase: Dmoj_GI10206.
N-Acylsphingosine <=> Sphingosine. Acyl-CoA + Sphingosine <=> CoA + N-Acylsphingosine (R01496, EC 2.3.1.291). Catalysed by sphingoid base N-palmitoyltransferase: Dmoj_GI21529.
Sphingosine <=> Psychosine. UDP-alpha-D-galactose + Sphingosine <=> UDP + Psychosine (R01928, EC 2.4.1.47). Catalysed by ceramide galactosyltransferase: Dmoj_GI11922.
Sphingosine <=> Sphingosine 1-phosphate. Sphingosine 1-phosphate + H2O <=> Sphingosine + Orthophosphate (R06521, EC 3.1.3.4). Catalysed by phospholipid phosphatase: Dmoj_GI11380, Dmoj_GI11381, Dmoj_GI11383, Dmoj_GI11384, Dmoj_GI13921, Dmoj_GI19743, Dmoj_GI19768.
N-Acylsphingosine <=> Glucosylceramide. Glucosylceramide + H2O <=> D-Glucose + N-Acylsphingosine (R01498, EC 3.2.1.45). Catalysed by glucosylceramidase: Dmoj_GI22782, Dmoj_GI22783.
N-Acylsphingosine <=> Sphingomyelin. Sphingomyelin + H2O <=> N-Acylsphingosine + Choline phosphate (R02541, EC 3.1.4.12). Catalysed by sphingomyelin phosphodiesterase: Dmoj_GI24854; sphingomyelin phosphodiesterase 2: Dmoj_GI25995; sphingomyelin phosphodiesterase 4: Dmoj_GI22670.
N-Acylsphingosine <=> Ceramide 1-phosphate. Ceramide 1-phosphate + H2O <=> N-Acylsphingosine + Orthophosphate (R06522, EC 3.1.3.4). Catalysed by phospholipid phosphatase: Dmoj_GI11380, Dmoj_GI11381, Dmoj_GI11383, Dmoj_GI11384, Dmoj_GI13921, Dmoj_GI19743, Dmoj_GI19768.
S-(Hydroxymethyl)glutathione <=> S-Formylglutathione. S-(Hydroxymethyl)glutathione + NAD+ <=> S-Formylglutathione + NADH + H+ (R06983, EC 1.1.1.284). Catalysed by S-(hydroxymethyl)glutathione dehydrogenase / alcohol dehydrogenase: Dmoj_GI24655.
(GlcNAc)2 (Man)5 (Asn)1 <=> (GlcNAc)3 (Man)5 (Asn)1. UDP-N-acetyl-D-glucosamine + G00012 <=> UDP + G00013 (R05983, EC 2.4.1.101). Catalysed by alpha-1,3-mannosyl-glycoprotein beta-1,2-N-acetylglucosaminyltransferase: Dmoj_GI19251.
Molybdoenzyme molybdenum cofactor <=> Thio-molybdenum cofactor. Molybdoenzyme molybdenum cofactor + L-Cysteine + Reduced acceptor + H+ <=> Thio-molybdenum cofactor + L-Alanine + H2O + Acceptor (R11583, EC 2.8.1.9). Catalysed by molybdenum cofactor sulfurtransferase: Dmoj_GI15478.
Dopamine <=> 3,4-Dihydroxyphenylacetaldehyde. Dopamine + H2O + Oxygen <=> 3,4-Dihydroxyphenylacetaldehyde + Ammonia + Hydrogen peroxide (R04300, EC 1.4.3.4). Catalysed by monoamine oxidase: Dmoj_GI22096.
3-Methoxytyramine <=> 3-Methoxy-4-hydroxyphenylacetaldehyde. 3-Methoxytyramine + H2O + Oxygen <=> 3-Methoxy-4-hydroxyphenylacetaldehyde + Hydrogen peroxide + Ammonia (R04890, EC 1.4.3.4). Catalysed by monoamine oxidase: Dmoj_GI22096.
3-Methoxy-4-hydroxyphenylacetaldehyde <=> Homovanillate. 3-Methoxy-4-hydroxyphenylacetaldehyde + NAD+ + H2O <=> Homovanillate + NADH + H+ (R04888, EC 1.2.1.5). Catalysed by aldehyde dehydrogenase (NAD(P)+): Dmoj_GI19798.
3-Methoxy-4-hydroxyphenylacetaldehyde <=> Homovanillate. 3-Methoxy-4-hydroxyphenylacetaldehyde + NADP+ + H2O <=> Homovanillate + NADPH + H+ (R04889, EC 1.2.1.5). Catalysed by aldehyde dehydrogenase (NAD(P)+): Dmoj_GI19798.
gamma-L-Glutamyl-L-cysteine <=> 5-Oxoproline + L-Cysteine (R02743, EC 4.3.2.9). Catalysed by gamma-glutamylcyclotransferase: Dmoj_GI11714, Dmoj_GI11715.
5-Oxoproline <=> L-Glutamate. ATP + 5-Oxoproline + 2 H2O <=> ADP + Orthophosphate + L-Glutamate (R00251, EC 3.5.2.9). Catalysed by 5-oxoprolinase (ATP-hydrolysing): Dmoj_GI21005.
Propanoate <=> Propanoyl-CoA. ATP + Propanoate + CoA <=> AMP + Diphosphate + Propanoyl-CoA (R00925, EC 6.2.1.1, 6.2.1.17). Catalysed by acetyl-CoA synthetase: Dmoj_GI12200; propionyl-CoA synthetase: Dmoj_GI10070.
D-Tagatose 6-phosphate <=> D-Tagatose 1,6-bisphosphate. D-Tagatose 6-phosphate + ATP <=> D-Tagatose 1,6-bisphosphate + ADP (R03236, EC 2.7.1.11). Catalysed by 6-phosphofructokinase 1: Dmoj_GI20539.
D-Tagatose 6-phosphate <=> D-Tagatose 1,6-bisphosphate. CTP + D-Tagatose 6-phosphate <=> CDP + D-Tagatose 1,6-bisphosphate (R03237, EC 2.7.1.11). Catalysed by 6-phosphofructokinase 1: Dmoj_GI20539.
D-Tagatose 6-phosphate <=> D-Tagatose 1,6-bisphosphate. UTP + D-Tagatose 6-phosphate <=> UDP + D-Tagatose 1,6-bisphosphate (R03238, EC 2.7.1.11). Catalysed by 6-phosphofructokinase 1: Dmoj_GI20539.
D-Tagatose 6-phosphate <=> D-Tagatose 1,6-bisphosphate. ITP + D-Tagatose 6-phosphate <=> IDP + D-Tagatose 1,6-bisphosphate (R03239, EC 2.7.1.11). Catalysed by 6-phosphofructokinase 1: Dmoj_GI20539.
D-myo-Inositol 1,4,5-trisphosphate <=> 1D-myo-Inositol 1,4-bisphosphate. D-myo-Inositol 1,4,5-trisphosphate + H2O <=> 1D-myo-Inositol 1,4-bisphosphate + Orthophosphate (R03394, EC 3.1.3.56). Catalysed by inositol polyphosphate 5-phosphatase INPP5A: Dmoj_GI26124; inositol polyphosphate 5-phosphatase INPP5J/K: Dmoj_GI26766.
1D-myo-Inositol 1,4-bisphosphate <=> myo-Inositol 4-phosphate. 1D-myo-Inositol 1,4-bisphosphate + H2O <=> myo-Inositol 4-phosphate + Orthophosphate (R03393, EC 3.1.3.57). Catalysed by inositol polyphosphate 1-phosphatase: Dmoj_GI10045.
myo-Inositol 4-phosphate <=> myo-Inositol. myo-Inositol 4-phosphate + H2O <=> myo-Inositol + Orthophosphate (R01186, EC 3.1.3.25). Catalysed by myo-inositol-1(or 4)-monophosphatase: Dmoj_GI11876, Dmoj_GI11877, Dmoj_GI11878, Dmoj_GI11880, Dmoj_GI12201, Dmoj_GI12202, Dmoj_GI12203, Dmoj_GI25525.
D-myo-Inositol 1,4,5-trisphosphate <=> 1D-myo-Inositol 1,3,4,5-tetrakisphosphate. 1D-myo-Inositol 1,3,4,5-tetrakisphosphate + H2O <=> D-myo-Inositol 1,4,5-trisphosphate + Orthophosphate (R03434, EC 3.1.3.62). Catalysed by multiple inositol-polyphosphate phosphatase / 2,3-bisphosphoglycerate 3-phosphatase: Dmoj_GI16368, Dmoj_GI16858.
D-myo-Inositol 1,4,5-trisphosphate <=> 1D-myo-Inositol 1,4,5,6-tetrakisphosphate. ATP + D-myo-Inositol 1,4,5-trisphosphate <=> ADP + 1D-myo-Inositol 1,4,5,6-tetrakisphosphate (R05800, EC 2.7.1.151). Catalysed by inositol-polyphosphate multikinase: Dmoj_GI18022.
1D-myo-Inositol 1,4,5,6-tetrakisphosphate <=> 1D-myo-Inositol 1,3,4,5,6-pentakisphosphate. ATP + 1D-myo-Inositol 1,4,5,6-tetrakisphosphate <=> ADP + 1D-myo-Inositol 1,3,4,5,6-pentakisphosphate (R05801, EC 2.7.1.151). Catalysed by inositol-polyphosphate multikinase: Dmoj_GI18022.
